One subsystem of acIB-AMD-7 (celawson87/reverseEcology), a genome-scale metabolic model of an organism or community that the file does not name: 12 reactions and 13 genes.
The model file names no subsystems; reactions are grouped by the subsystem or pathway that their identifiers have in BiGG, VMH, KEGG or MetaCyc, so a group may be only a fragment of its pathway.

1. L-Proline:NAD+ 5-oxidoreductase, EC 1.5.1.2
   NAD + L-Proline <=> NADH + H+ + 1-Pyrroline-5-carboxylate  (cytosol)
   Genes: acIB-AMD-7_CDS_1256 or acIB-AMD-7_CDS_1359

2. Proline dehydrogenase, EC 1.5.99.8
   FAD + L-Proline <=> FADH2 + 1-Pyrroline-5-carboxylate  (cytosol)
   Genes: acIB-AMD-7_CDS_1692

3. L-Proline:NADP+ 5-oxidoreductase, EC 1.5.1.2
   NADP + L-Proline <=> NADPH + H+ + 1-Pyrroline-5-carboxylate  (cytosol)
   Genes: acIB-AMD-7_CDS_1256 or acIB-AMD-7_CDS_1359

4. L-Glutamate 5-semialdehyde:NAD+ oxidoreductase, EC 1.2.1.88, 1.5.1.12
   H2O + NAD + L-Glutamate5-semialdehyde => NADH + L-Glutamate + 2 H+  (cytosol)
   Genes: acIB-AMD-7_CDS_1692

5. Acetyl-CoA:L-glutamate N-acetyltransferase, EC 2.3.1.1
   Acetyl-CoA + L-Glutamate => CoA + H+ + N-Acetyl-L-glutamate  (cytosol)
   Genes: acIB-AMD-7_CDS_1260

6. D-Proline:oxygen oxidoreductase (deaminating), EC 1.4.3.3
   O2 + D-Proline => H2O2 + 1-Pyrroline-2-carboxylate  (cytosol)
   Genes: acIB-AMD-7_CDS_1144

7. 1-Pyrroline-4-hydroxy-2-carboxylate aminohydrolase (decyclizing), EC 3.5.4.22
   NH3 + 2,5-Dioxopentanoate => H2O + H+ + 1-Pyrroline-4-hydroxy-2-carboxylate  (cytosol)
   Genes: acIB-AMD-7_CDS_1147

8. 4-Aminobutyraldehyde:NAD+ oxidoreductase, EC 1.2.1.3
   H2O + NADP + 4-Aminobutanal => NADPH + 2 H+ + GABA  (cytosol)
   Genes: acIB-AMD-7_CDS_1491 or acIB-AMD-7_CDS_1289 or acIB-AMD-7_CDS_1489 or acIB-AMD-7_CDS_1490 or acIB-AMD-7_CDS_1863 or acIB-AMD-7_CDS_1290

9. trans-4-Hydroxy-L-proline 2-epimerase, EC 5.1.1.8
   trans-4-Hydroxy-L-proline <=> cis-4-Hydroxy-D-proline  (cytosol)
   Genes: acIB-AMD-7_CDS_1148

10. cis-4-Hydroxy-D-proline:oxygen oxidoreductase (deaminating), EC 1.4.3.3
   O2 + cis-4-Hydroxy-D-proline => H2O2 + 1-Pyrroline-4-hydroxy-2-carboxylate  (cytosol)
   Genes: acIB-AMD-7_CDS_1144

11. 4-aminobutanal:NAD+ 1-oxidoreductase, EC 1.2.1.-, 1.2.1.19, 1.2.1.3
   H2O + NAD + 4-Aminobutanal => NADH + 2 H+ + GABA  (cytosol)
   Genes: acIB-AMD-7_CDS_1491 or acIB-AMD-7_CDS_1289 or acIB-AMD-7_CDS_1489 or acIB-AMD-7_CDS_1490 or acIB-AMD-7_CDS_1863 or acIB-AMD-7_CDS_1290

12. trans-4-Hydroxy-L-proline:NAD+ oxidoreductase, EC 1.5.-.-
   FAD + trans-4-Hydroxy-L-proline <=> FADH2 + 3-Hydroxy-L-1-pyrroline-5-carboxylate  (cytosol)
   Genes: acIB-AMD-7_CDS_1692

Genes: acIB-AMD-7_CDS_1256, acIB-AMD-7_CDS_1359, acIB-AMD-7_CDS_1692, acIB-AMD-7_CDS_1144, acIB-AMD-7_CDS_1147, acIB-AMD-7_CDS_1491, acIB-AMD-7_CDS_1289, acIB-AMD-7_CDS_1489, acIB-AMD-7_CDS_1490, acIB-AMD-7_CDS_1863, acIB-AMD-7_CDS_1290, acIB-AMD-7_CDS_1260, acIB-AMD-7_CDS_1148

Subsystem: Arginine and proline metabolism